Path2Models BMID000000142632: Amino sugar and nucleotide sugar metabolism
Organism: Haemophilus influenzae (strain R2846 / 12)
25 reactions and 20 genes.
The model assigns no subsystems; reactions are grouped by the KEGG pathway of their KEGG reaction, so a group may be only a fragment of its pathway. Arrows are two-way because the pipeline did not curate directions.

reaction | equation | compartment | EC | gene rule | PMID
MNXR4351_i: D-mannose 6-phosphate 1,6-phosphomutase | alpha-D-mannose 1-phosphate(2-) <-> D-mannopyranose 6-phosphate(2-) | intracellular | 5.4.2.8 | R2846_1585 | -
MNXR55998_i: UDP-glucose 4-epimerase | UDP-D-glucose(2-) <-> UDP-alpha-D-galactose | intracellular | 5.1.3.2 | R2846_0226 | -
MNXR56013_i: UDP-glucose:alpha-D-galactose-1-phosphate uridylyltransferase | alpha-D-galactose 1-phosphate(2-) + UDP-D-glucose(2-) <-> alpha-D-glucose 1-phosphate(2-) + UDP-alpha-D-galactose | intracellular | 2.7.7.12 | R2846_1507 | -
MNXR37123_i: UTP:alpha-D-glucose-1-phosphate uridylyltransferase | H(+) + diphosphate(3-) + UDP-D-glucose(2-) <-> H(+) + UTP (3-) + alpha-D-glucose 1-phosphate(2-) | intracellular | 2.7.7.9 | R2846_1515 | -
MNXR33815_i: ATP:alpha-D-glucose-1-phosphate adenylyltransferase | H(+) + ATP + alpha-D-glucose 1-phosphate(2-) <-> diphosphate(3-) + ADP-D-glucose | intracellular | 2.7.7.27 | R2846_0838 | -
MNXR5200_i: UTP:N-acetyl-alpha-D-glucosamine-1-phosphate uridylyltransferase | H(+) + diphosphate(3-) + UDP-N-acetyl-alpha-D-glucosamine(2-) <-> H(+) + UTP (3-) + N-acetyl-alpha-D-glucosamine 1-phosphate(2-) | intracellular | 2.7.7.23 | R2846_1698 | -
MNXR2417_i: Acetyl-CoA:D-glucosamine-1-phosphate N-acetyltransferase | H(+) + CoA + N-acetyl-alpha-D-glucosamine 1-phosphate(2-) <-> acetyl-CoA(4-) + alpha-D-glucosamine 1-phosphate(1-) | intracellular | 2.3.1.157 | R2846_1698 | -
MNXR375_i: acetyl-CoA:D-glucosamine-6-phosphate N-acetyltransferase | H(+) + CoA + N-acetyl-D-glucosamine 6-phosphate <-> acetyl-CoA(4-) + 2-ammonio-2-deoxy-D-glucopyranose 6-phosphate(1-) | intracellular | 2.3.1.4 | R2846_0497 | -
MNXR37162_i: L-glutamine:D-fructose-6-phosphate isomerase (deaminating) | L-glutamine zwitterion + beta-D-fructofuranose 6-phosphate(2-) <-> 2-ammonio-2-deoxy-D-glucopyranose 6-phosphate(1-) + L-glutamate | intracellular | 2.6.1.16 | R2846_0151 or R2846_0496 or R2846_0968 | -
MNXR37125_i: D-glucosamine-6-phosphate aminohydrolase (ketol isomerizing) | H2O + 2-ammonio-2-deoxy-D-glucopyranose 6-phosphate(1-) <-> NH4(+) + beta-D-fructofuranose 6-phosphate(2-) | intracellular | 3.5.99.6 | R2846_0496 or R2846_0968 or R2846_0151 | -
MNXR35757_i: alpha-D-Glucose 6-phosphate ketol-isomerase | beta-D-fructofuranose 6-phosphate(2-) <-> alpha-D-glucose 6-phosphate(2-) | intracellular | 5.3.1.9 | R2846_1052 | -
MNXR15133_i: Protein-N(pai)-phosphohistidine:sugar N(pai)-phosphotransferase | 2 H(+) + alpha-D-glucose 6-phosphate(2-) + Protein histidine <-> D-glucopyranose + Protein N(pi)-phospho-L-histidine | intracellular | 2.7.1.69 | R2846_0680 | -
MNXR18215_i: Protein-N(pai)-phosphohistidine:sugar N(pai)-phosphotransferase | 2 H(+) + N-acetyl-beta-muramate 6-phosphate + Protein histidine <-> N-acetylmuramate + Protein N(pi)-phospho-L-histidine | intracellular | 2.7.1.69 | R2846_0680 | -
MNXR542_i: N-Acetyl-D-glucosamine-6-phosphate amidohydrolase | H2O + N-acetyl-D-glucosamine 6-phosphate <-> acetate + 2-ammonio-2-deoxy-D-glucopyranose 6-phosphate(1-) | intracellular | 3.5.1.25 | R2846_0497 | -
MNXR4183_i: D-Glucosamine 1-phosphate 1,6-phosphomutase | alpha-D-glucosamine 1-phosphate(1-) <-> 2-ammonio-2-deoxy-D-glucopyranose 6-phosphate(1-) | intracellular | 5.4.2.10, 5.4.2.2 | R2846_0940 | -
MNXR55540_i: UTP:alpha-D-galactose-1-phosphate uridylyltransferase | H(+) + diphosphate(3-) + UDP-alpha-D-galactose <-> H(+) + UTP (3-) + alpha-D-galactose 1-phosphate(2-) | intracellular | 2.7.7.10 | R2846_1507 | -
MNXR32659_i: ATP:D-galactose 1-phosphotransferase | H(+) + alpha-D-galactose 1-phosphate(2-) + ADP <-> ATP + D-galactopyranose | intracellular | 2.7.1.6 | R2846_1508 | -
MNXR1223_i: CTP:N-acetylneuraminate cytidylyltransferase | H(+) + diphosphate(3-) + CMP-N-acetyl-beta-neuraminate <-> N-acetylneuraminate + CTP(3-) | intracellular | 2.7.7.43 | R2846_0799 | -
MNXR54958_i: D-Mannitol:NAD+ 2-oxidoreductase | pyruvate + N-acetyl-alpha-D-mannosamine <-> N-acetylneuraminate | intracellular | 4.1.3.3 | R2846_0495 | -
MNXR15600_i: CTP:N-glycoloylneuraminate cytidylyltransferase | H(+) + diphosphate(3-) + CMP-N-glycoloyl-beta-neuraminate(2-) <-> N-glycoloylneuraminate + CTP(3-) | intracellular | 2.7.7.43 | R2846_0799 | -
MNXR55980_i: Phosphoenolpyruvate:UDP-N-acetyl-D-glucosamine 1-carboxyvinyl-transferase | UDP-N-acetyl-alpha-D-glucosamine(2-) + phosphoenolpyruvate <-> UDP-N-acetyl-3-O-(1-carboxylatovinyl)-alpha-D-glucosamine + phosphate | intracellular | 2.5.1.7 | R2846_1257 | -
MNXR56251_i: UDP-N-acetylmuramate:NADP+ oxidoreductase | H(+) + NADH(2-) + UDP-N-acetyl-3-O-(1-carboxylatovinyl)-alpha-D-glucosamine <-> UDP-N-acetyl-alpha-D-muramate + NAD(+) | intracellular | 1.1.1.158 | R2846_0317 | -
MNXR55988_i: UDP-N-acetylmuramate:NADP+ oxidoreductase | H(+) + UDP-N-acetyl-3-O-(1-carboxylatovinyl)-alpha-D-glucosamine + NADPH <-> NADP(+) + UDP-N-acetyl-alpha-D-muramate | intracellular | 1.1.1.158 | R2846_0317 | -
MNXR55038_i: N-Acetyl-D-glucosamine 6-phosphate 2-epimerase | N-acetyl-D-glucosamine 6-phosphate <-> N-acetyl-D-mannosamine-6-phosphate | intracellular | 5.1.3.9 | R2846_0492 | -
MNXR55039_i: ATP:N-acyl-D-mannosamine 6-phosphotransferase | H(+) + N-acetyl-D-mannosamine-6-phosphate + ADP <-> ATP + N-acetyl-alpha-D-mannosamine | intracellular | 2.7.1.59, 2.7.1.60 | R2846_0493 | -